Phenylpropanoid biosynthesis in Salmonella enterica subsp enterica serovar Enteritidis str SL909
Subsystem of AGORA2 Salmonella enterica subsp enterica serovar Enteritidis str SL909, a genome-scale metabolic model of Salmonella enterica subsp enterica serovar Enteritidis str SL909, version 2.01. It holds 4 reactions and 2 genes.

1. Coniferyl aldehyde:NADP oxidoreductase (CALDHOR)
   Coniferaldehyde + H2O + NADP+ ⇌ Ferulate + 2 H+ + NADPH  (cytosol)
   Genes: SEEEL909_RS26715 or WP_000173208.1

2. Coniferyl aldehyde:NAD oxidoreductase (CALDOR)
   Coniferaldehyde + H2O + NAD+ ⇌ Ferulate + 2 H+ + NADH  (cytosol)
   Genes: SEEEL909_RS26715 or WP_000173208.1

3. sinapoyl aldehyde:NADP oxidoreductase (SALDOR)
   H2O + NADP+ + Sinapaldehyde ⇌ 2 H+ + NADPH + Sinapate  (cytosol)
   Genes: WP_000173208.1 or SEEEL909_RS26715

4. sinapoyl aldehyde:NAD oxidoreductase (SPLALDOR)
   H2O + NAD+ + Sinapaldehyde ⇌ 2 H+ + NADH + Sinapate  (cytosol)
   Genes: SEEEL909_RS26715 or WP_000173208.1

Genes: SEEEL909_RS26715, WP_000173208.1